A KEGG organism pathway
Organism: Hipposideros armiger (great roundleaf bat) (Eukaryotes > Animals > Mammals > Chiroptera)
The steps and any description are KEGG's general ones. This genome's genes are matched to them by orthology.

## Reaction sequence 1
1. ADP => dADP. dADP + Thioredoxin disulfide + H2O <=> Thioredoxin + ADP (R02017, EC 1.17.4.1). Catalysed by ribonucleoside-diphosphate reductase subunit M1: RRM1 (109372434); ribonucleoside-diphosphate reductase subunit M2: RRM2B (109374753), RRM2 (109386651).
2. dADP <=> dATP. ATP + dADP <=> ADP + dATP (R01137, EC 2.7.4.6). Catalysed by nucleoside-diphosphate kinase: 109380836, 109380837, NME7 (109385350), NME3 (109385889), NME4 (109385943); adenylate/nucleoside-diphosphate kinase: 109391420, 109391433.
3. New starting compound: GDP => dGDP. dGDP + Thioredoxin disulfide + H2O <=> GDP + Thioredoxin (R02019, EC 1.17.4.1). Catalysed by ribonucleoside-diphosphate reductase subunit M1: RRM1; ribonucleoside-diphosphate reductase subunit M2: RRM2B, RRM2.
4. dGDP <=> dGTP. ATP + dGDP <=> ADP + dGTP (R01857, EC 2.7.4.6). Catalysed by nucleoside-diphosphate kinase: 109380836, 109380837, NME7, NME3, NME4; adenylate/nucleoside-diphosphate kinase: 109391420, 109391433.
5. New starting compound: CDP => dCDP. dCDP + Thioredoxin disulfide + H2O <=> Thioredoxin + CDP (R02024, EC 1.17.4.1). Catalysed by ribonucleoside-diphosphate reductase subunit M1: RRM1; ribonucleoside-diphosphate reductase subunit M2: RRM2B, RRM2.
6. dCDP <=> dCTP. ATP + dCDP <=> ADP + dCTP (R02326, EC 2.7.4.6). Catalysed by nucleoside-diphosphate kinase: 109380836, 109380837, NME7, NME3, NME4; adenylate/nucleoside-diphosphate kinase: 109391420, 109391433.
7. New starting compound: UDP <=> dUDP. dUDP + Thioredoxin disulfide + H2O <=> Thioredoxin + UDP (R02018, EC 1.17.4.1). Catalysed by ribonucleoside-diphosphate reductase subunit M1: RRM1; ribonucleoside-diphosphate reductase subunit M2: RRM2B, RRM2.
8. dUDP <=> dUTP. ATP + dUDP <=> ADP + dUTP (R02331, EC 2.7.4.6). Catalysed by nucleoside-diphosphate kinase: 109380836, 109380837, NME7, NME3, NME4; adenylate/nucleoside-diphosphate kinase: 109391420, 109391433.

## Reaction sequence 2
1. AMP => IMP. AMP + H2O <=> IMP + Ammonia (R00181, EC 3.5.4.6). Catalysed by AMP deaminase: AMPD2 (109375286), AMPD1 (109377009), AMPD3 (109390139).
2. IMP => Inosine. IMP + H2O <=> Inosine + Orthophosphate (R01126, EC 3.1.3.5). Catalysed by 5'-nucleotidase: NT5C2 (109379651), NT5C (109383759), NT5C1B (109388904), NT5M (109390361), NT5C1A (109392307); 5'-nucleotidase: NT5E (109388087).
3. From the substrate of step 1: AMP => Adenosine. AMP + H2O <=> Adenosine + Orthophosphate (R00183, EC 3.1.3.5). Catalysed by 5'-nucleotidase: NT5C2, NT5C, NT5C1B, NT5M, NT5C1A; 5'-nucleotidase: NT5E.
4. Adenosine => Inosine. Adenosine + H2O <=> Inosine + Ammonia (R01560, EC 3.5.4.4). Catalysed by adenosine deaminase: ADA (109379929); purine-nucleoside/S-methyl-5'-thioadenosine phosphorylase / adenosine deaminase: LACC1 (109386816); adenosine deaminase CECR1: ADA2 (109374953).
5. Inosine <=> Hypoxanthine. Inosine + Orthophosphate <=> Hypoxanthine + alpha-D-Ribose 1-phosphate (R01863, EC 2.4.2.1). Catalysed by purine-nucleoside phosphorylase: PNP (109376435); purine-nucleoside/S-methyl-5'-thioadenosine phosphorylase / adenosine deaminase: LACC1.
6. Hypoxanthine => Xanthine. Hypoxanthine + NAD+ + H2O <=> Xanthine + NADH + H+ (R01768, EC 1.17.1.4). Catalysed by xanthine dehydrogenase/oxidase: 109395899. Alternatively: Hypoxanthine + Oxygen + H2O <=> Xanthine + Hydrogen peroxide (R01769, EC 1.17.3.2). Catalysed by xanthine dehydrogenase/oxidase: 109395899.
7. Xanthine => Urate. Xanthine + NAD+ + H2O <=> Urate + NADH + H+ (R02103, EC 1.17.1.4). Catalysed by xanthine dehydrogenase/oxidase: 109395899. Alternatively: Xanthine + H2O + Oxygen <=> Urate + Hydrogen peroxide (R02107, EC 1.17.3.2). Catalysed by xanthine dehydrogenase/oxidase: 109395899.

## Reaction sequence 3
1. IMP => N6-(1,2-Dicarboxyethyl)-AMP. GTP + IMP + L-Aspartate <=> GDP + Orthophosphate + N6-(1,2-Dicarboxyethyl)-AMP (R01135, EC 6.3.4.4). Catalysed by adenylosuccinate synthase: ADSS2 (109371379), ADSS1 (109381058).
2. N6-(1,2-Dicarboxyethyl)-AMP => AMP. N6-(1,2-Dicarboxyethyl)-AMP <=> Fumarate + AMP (R01083, EC 4.3.2.2). Catalysed by adenylosuccinate lyase: ADSL (109392276).
3. AMP <=> ADP. ATP + AMP <=> 2 ADP (R00127, EC 2.7.4.3). Catalysed by adenylate kinase: AK1 (109379916), AK8 (109382127), 109382734, AK5 (109383501), AK4 (109384948), 109388564, AK2 (109391478); adenylate kinase: AK6 (109375679); adenylate/nucleoside-diphosphate kinase: 109391420, 109391433. Alternatively: Nucleoside triphosphate + AMP <=> NDP + ADP (R00333, EC 2.7.4.10). Catalysed by nucleoside-triphosphate--adenylate kinase: AK3 (109384497).
4. ADP <=> ATP. ATP + NDP <=> ADP + Nucleoside triphosphate (R00331, EC 2.7.4.6). Catalysed by nucleoside-diphosphate kinase: 109380836, 109380837, NME7, NME3, NME4; adenylate/nucleoside-diphosphate kinase: 109391420, 109391433.

## Reaction sequence 4
1. IMP => Xanthosine 5'-phosphate. IMP + NAD+ + H2O <=> Xanthosine 5'-phosphate + NADH + H+ (R01130, EC 1.1.1.205). Catalysed by IMP dehydrogenase: IMPDH2 (109377225), IMPDH1 (109384642).
2. Xanthosine 5'-phosphate => GMP. ATP + Xanthosine 5'-phosphate + Ammonia <=> AMP + Diphosphate + GMP (R01230, EC 6.3.5.2). Catalysed by GMP synthase (glutamine-hydrolysing): GMPS (109373500). Alternatively: ATP + Xanthosine 5'-phosphate + L-Glutamine + H2O <=> AMP + Diphosphate + GMP + L-Glutamate (R01231, EC 6.3.5.2). Catalysed by GMP synthase (glutamine-hydrolysing): GMPS.
3. GMP <=> GDP. ATP + GMP <=> ADP + GDP (R00332, EC 2.7.4.8). Catalysed by guanylate kinase: GUK1 (109377254).
4. GDP <=> GTP. ATP + GDP <=> ADP + GTP (R00330, EC 2.7.4.6). Catalysed by nucleoside-diphosphate kinase: 109380836, 109380837, NME7, NME3, NME4; adenylate/nucleoside-diphosphate kinase: 109391420, 109391433.

## Reaction sequence 5
1. UMP <=> UDP. ATP + UMP <=> ADP + UDP (R00158, EC 2.7.4.14). Catalysed by UMP-CMP kinase: CMPK1 (109371966); UMP-CMP kinase 2, mitochondrial: CMPK2 (109384700).
2. UDP <=> UTP. ATP + UDP <=> ADP + UTP (R00156, EC 2.7.4.6). Catalysed by nucleoside-diphosphate kinase: 109380836, 109380837, NME7, NME3, NME4; adenylate/nucleoside-diphosphate kinase: 109391420, 109391433.
3. UTP => CTP. ATP + UTP + Ammonia <=> ADP + Orthophosphate + CTP (R00571, EC 6.3.4.2). Catalysed by CTP synthase: CTPS1 (109383426), CTPS2 (109395451). Alternatively: ATP + UTP + L-Glutamine + H2O <=> ADP + Orthophosphate + CTP + L-Glutamate (R00573, EC 6.3.4.2). Catalysed by CTP synthase: CTPS1, CTPS2.
4. CTP <=> CDP. ATP + CDP <=> ADP + CTP (R00570, EC 2.7.4.6). Catalysed by nucleoside-diphosphate kinase: 109380836, 109380837, NME7, NME3, NME4; adenylate/nucleoside-diphosphate kinase: 109391420, 109391433.

## Reaction sequence 6
1. GMP => Guanosine. GMP + H2O <=> Guanosine + Orthophosphate (R01227, EC 3.1.3.5). Catalysed by 5'-nucleotidase: NT5C2, NT5C, NT5C1B, NT5M, NT5C1A; 5'-nucleotidase: NT5E.
2. Guanosine <=> Guanine. Guanosine + Orthophosphate <=> Guanine + alpha-D-Ribose 1-phosphate (R02147, EC 2.4.2.1). Catalysed by purine-nucleoside phosphorylase: PNP; purine-nucleoside/S-methyl-5'-thioadenosine phosphorylase / adenosine deaminase: LACC1.
3. Guanine => Xanthine. Guanine + H2O <=> Xanthine + Ammonia (R01676, EC 3.5.4.3). Catalysed by guanine deaminase: GDA (109387003).
4. Xanthine => Urate. Reaction R02103 (109395899), as in step 7 of reaction sequence 2. Alternatively: Reaction R02107 (109395899), as in step 7 of reaction sequence 2.

## Reaction sequence 7 (genes listed for only part of it)
1. UDP <=> dUDP. Reaction R02018 (RRM1, RRM2B, RRM2), as in step 7 of reaction sequence 1.
2. dUDP <=> dUTP. Reaction R02331 (109380836, 109380837, NME7, NME3, NME4, 109391420, 109391433), as in step 8 of reaction sequence 1.
3. dUTP => dUMP. dUTP + H2O <=> dUMP + Diphosphate (R02100, EC 3.6.1.23). Catalysed by dUTP diphosphatase: DUT (109394046).
4. dUMP => dTMP. Reaction R02101 or R06613. No gene is listed for this step.
5. dTMP => dTDP. ATP + dTMP <=> ADP + dTDP (R02094, EC 2.7.4.9). Catalysed by dTMP kinase: DTYMK (109373747).
6. dTDP <=> dTTP. ATP + dTDP <=> ADP + dTTP (R02093, EC 2.7.4.6). Catalysed by nucleoside-diphosphate kinase: 109380836, 109380837, NME7, NME3, NME4; adenylate/nucleoside-diphosphate kinase: 109391420, 109391433.

## Further reactions
  ADP => AMP. ADP + H2O <=> AMP + Orthophosphate (R00122, EC 3.6.1.5). Catalysed by apyrase: ENTPD1 (109380953), ENTPD8 (109381956), ENTPD3 (109393475).
  Hypoxanthine => IMP. IMP + Diphosphate <=> Hypoxanthine + 5-Phospho-alpha-D-ribose 1-diphosphate (R01132, EC 2.4.2.8). Catalysed by hypoxanthine phosphoribosyltransferase: HPRT1 (109392652).
  GDP => GMP. GDP + H2O <=> GMP + Orthophosphate (R00328, EC 3.6.1.5, 3.6.1.6). Catalysed by apyrase: ENTPD1, ENTPD8, ENTPD3; ectonucleoside triphosphate diphosphohydrolase 5/6: ENTPD6 (109378612), ENTPD5 (109381563); soluble calcium-activated nucleotidase 1: CANT1 (109383715); ectonucleoside triphosphate diphosphohydrolase 4: ENTPD4 (109372329).
  GMP => IMP. IMP + Ammonia + NADP+ <=> GMP + NADPH + H+ (R01134, EC 1.7.1.7). Catalysed by GMP reductase: GMPR2 (109393653), GMPR (109395027).
  Deoxyguanosine => dGMP. ATP + Deoxyguanosine <=> ADP + dGMP (R01967, EC 2.7.1.113). Catalysed by deoxycitidine/deoxyadenosine/deoxyguanosine kinase: DCK (109393701); deoxyguanosine kinase: DGUOK (109371223).
  dGMP => Deoxyguanosine. dGMP + H2O <=> Deoxyguanosine + Orthophosphate (R01968, EC 3.1.3.5, 3.1.3.89). Catalysed by 5'-nucleotidase: NT5C2, NT5C, NT5C1B, NT5M, NT5C1A; 5'-deoxynucleotidase: HDDC2 (109393164); 5'-nucleotidase: NT5E.
  Deoxyguanosine <=> Guanine. Deoxyguanosine + Orthophosphate <=> Guanine + 2-Deoxy-D-ribose 1-phosphate (R01969, EC 2.4.2.1). Catalysed by purine-nucleoside phosphorylase: PNP.
  Guanine => GMP. GMP + Diphosphate <=> Guanine + 5-Phospho-alpha-D-ribose 1-diphosphate (R01229, EC 2.4.2.8). Catalysed by hypoxanthine phosphoribosyltransferase: HPRT1.
  dGMP <=> dGDP. ATP + dGMP <=> ADP + dGDP (R02090, EC 2.7.4.8). Catalysed by guanylate kinase: GUK1.
  CDP => CMP. CDP + H2O <=> CMP + Orthophosphate (R00514, EC 3.6.1.5). Catalysed by apyrase: ENTPD1, ENTPD8, ENTPD3.
  UMP => Uridine. UMP + H2O <=> Uridine + Orthophosphate (R00963, EC 3.1.3.5). Catalysed by 5'-nucleotidase: NT5C2, NT5C, NT5C1B, NT5M, NT5C1A; 5'-nucleotidase: NT5E.
  Uridine => UMP. ATP + Uridine <=> ADP + UMP (R00964, EC 2.7.1.48). Catalysed by uridine kinase: UCKL1 (109380057), UCK1 (109380804), UCK2 (109385211).
  Uridine => UMP. GTP + Uridine <=> GDP + UMP (R00968, EC 2.7.1.48). Catalysed by uridine kinase: UCKL1, UCK1, UCK2.
  Uridine <=> Uracil. Uridine + Orthophosphate <=> Uracil + alpha-D-Ribose 1-phosphate (R01876, EC 2.4.2.3). Catalysed by uridine phosphorylase: UPP2 (109379848), UPP1 (109388341).
  CMP => Cytidine. CMP + H2O <=> Cytidine + Orthophosphate (R00511, EC 3.1.3.5, 3.1.3.91). Catalysed by 5'-nucleotidase: NT5C2, NT5C, NT5C1B, NT5M, NT5C1A; 5'-nucleotidase: NT5E; 7-methylguanosine nucleotidase: NT5C3A (109374316), NT5C3B (109395795), 109396821.
  Cytidine => CMP. ATP + Cytidine <=> ADP + CMP (R00513, EC 2.7.1.48). Catalysed by uridine kinase: UCKL1, UCK1, UCK2.
  CMP <=> CDP. ATP + CMP <=> ADP + CDP (R00512, EC 2.7.4.14). Catalysed by UMP-CMP kinase: CMPK1; UMP-CMP kinase 2, mitochondrial: CMPK2.
  Cytidine => CMP. GTP + Cytidine <=> GDP + CMP (R00517, EC 2.7.1.48). Catalysed by uridine kinase: UCKL1, UCK1, UCK2.
  Cytidine => Uridine. Cytidine + H2O <=> Uridine + Ammonia (R01878, EC 3.5.4.5). Catalysed by cytidine deaminase: CDA (109395558).
  dCTP => dCMP. dCTP + H2O <=> dCMP + Diphosphate (R01668, EC 3.6.1.12). Catalysed by dCTP diphosphatase: DCTPP1 (109374219).
  dCMP => dUMP. dCMP + H2O <=> dUMP + Ammonia (R01663, EC 3.5.4.12). Catalysed by dCMP deaminase: DCTD (109391322).
  dUMP => dUDP. ATP + dUMP <=> ADP + dUDP (R02098, EC 2.7.4.9). Catalysed by dTMP kinase: DTYMK.
  dUMP => Deoxyuridine. dUMP + H2O <=> Deoxyuridine + Orthophosphate (R02102, EC 3.1.3.5, 3.1.3.89). Catalysed by 5'-nucleotidase: NT5C2, NT5C, NT5C1B, NT5M, NT5C1A; 5'-deoxynucleotidase: HDDC2; 5'-nucleotidase: NT5E.
  Deoxyuridine => dUMP. ATP + Deoxyuridine <=> ADP + dUMP (R02099, EC 2.7.1.21). Catalysed by thymidine kinase: TK1 (109383734), TK2 (109390221).
  dCMP => Deoxycytidine. dCMP + H2O <=> Deoxycytidine + Orthophosphate (R01664, EC 3.1.3.5, 3.1.3.89). Catalysed by 5'-nucleotidase: NT5C2, NT5C, NT5C1B, NT5M, NT5C1A; 5'-deoxynucleotidase: HDDC2; 5'-nucleotidase: NT5E.
  Deoxycytidine => dCMP. ATP + Deoxycytidine <=> ADP + dCMP (R01666, EC 2.7.1.74). Catalysed by deoxycitidine/deoxyadenosine/deoxyguanosine kinase: DCK.
  dCMP <=> dCDP. ATP + dCMP <=> ADP + dCDP (R01665, EC 2.7.4.14). Catalysed by UMP-CMP kinase: CMPK1; UMP-CMP kinase 2, mitochondrial: CMPK2.
  Deoxycytidine => Deoxyuridine. Deoxycytidine + H2O <=> Deoxyuridine + Ammonia (R02485, EC 3.5.4.5). Catalysed by cytidine deaminase: CDA.
  dTMP => Thymidine. dTMP + H2O <=> Thymidine + Orthophosphate (R01569, EC 3.1.3.5, 3.1.3.89). Catalysed by 5'-nucleotidase: NT5C2, NT5C, NT5C1B, NT5M, NT5C1A; 5'-deoxynucleotidase: HDDC2; 5'-nucleotidase: NT5E.
  Thymidine => dTMP. ATP + Thymidine <=> ADP + dTMP (R01567, EC 2.7.1.21). Catalysed by thymidine kinase: TK1, TK2.
  Thymidine <=> Thymine. Thymidine + Orthophosphate <=> Thymine + 2-Deoxy-D-ribose 1-phosphate (R01570, EC 2.4.2.4). Catalysed by thymidine phosphorylase: TYMP (109396624).
  dTDP => dTMP. dTDP + H2O <=> dTMP + Orthophosphate (R02092, EC 3.6.1.5). Catalysed by apyrase: ENTPD1, ENTPD8, ENTPD3.
  dTTP => dTDP. dTTP + H2O <=> dTDP + Orthophosphate (R02095, EC 3.6.1.5). Catalysed by apyrase: ENTPD1, ENTPD8, ENTPD3.
  dTTP => dTMP. dTTP + H2O <=> dTMP + Diphosphate (R11323, EC 3.6.1.9, 3.6.1.-). Catalysed by ectonucleotide pyrophosphatase/phosphodiesterase family member 1/3: ENPP1 (109393835); putative bifunctional nucleoside triphosphate pyrophosphatase / methyltransferase: ASMTL (109375574).
  Adenosine <=> AMP. ATP + Adenosine <=> ADP + AMP (R00185, EC 2.7.1.20). Catalysed by adenosine kinase: ADK (109372659).
  Adenosine <=> Adenine. Adenosine + Orthophosphate <=> Adenine + alpha-D-Ribose 1-phosphate (R01561, EC 2.4.2.1). Catalysed by purine-nucleoside phosphorylase: PNP; purine-nucleoside/S-methyl-5'-thioadenosine phosphorylase / adenosine deaminase: LACC1.
  Xanthine => Xanthosine 5'-phosphate. Xanthosine 5'-phosphate + Diphosphate <=> Xanthine + 5-Phospho-alpha-D-ribose 1-diphosphate (R02142, EC 2.4.2.8). Catalysed by hypoxanthine phosphoribosyltransferase: HPRT1.
  Xanthosine 5'-phosphate => Xanthosine. Xanthosine 5'-phosphate + H2O <=> Xanthosine + Orthophosphate (R02719, EC 3.1.3.5). Catalysed by 5'-nucleotidase: NT5C2, NT5C, NT5C1B, NT5M, NT5C1A; 5'-nucleotidase: NT5E.
  Xanthosine <=> Xanthine. Xanthosine + Orthophosphate <=> Xanthine + alpha-D-Ribose 1-phosphate (R02297, EC 2.4.2.1). Catalysed by purine-nucleoside phosphorylase: PNP.
  ATP => ADP. ATP + H2O <=> ADP + Orthophosphate (R00086, EC 3.6.1.15, 3.6.1.5, 3.6.1.-). Catalysed by adenosinetriphosphatase: 109381754; apyrase: ENTPD1, ENTPD8, ENTPD3; nucleoside-triphosphatase: NTPCR (109387742).
  ATP => AMP. ATP + H2O <=> AMP + Diphosphate (R00087, EC 3.6.1.9). Catalysed by ectonucleotide pyrophosphatase/phosphodiesterase family member 1/3: ENPP1.
  GTP => GDP. GTP + H2O <=> GDP + Orthophosphate (R00335, EC 3.6.1.5). Catalysed by apyrase: ENTPD1, ENTPD8, ENTPD3.
  GTP => GMP. GTP + H2O <=> GMP + Diphosphate (R00426, EC 3.6.1.9). Catalysed by ectonucleotide pyrophosphatase/phosphodiesterase family member 1/3: ENPP1.
  UTP => UDP. UTP + H2O <=> UDP + Orthophosphate (R00159, EC 3.6.1.5). Catalysed by apyrase: ENTPD1, ENTPD8, ENTPD3.
  UTP => UMP. UTP + H2O <=> UMP + Diphosphate (R00662, EC 3.6.1.9, 3.6.1.-). Catalysed by ectonucleotide pyrophosphatase/phosphodiesterase family member 1/3: ENPP1; putative bifunctional nucleoside triphosphate pyrophosphatase / methyltransferase: ASMTL.
  CTP => CMP. CTP + H2O <=> CMP + Diphosphate (R00515, EC 3.6.1.9, 3.6.1.-). Catalysed by ectonucleotide pyrophosphatase/phosphodiesterase family member 1/3: ENPP1; putative bifunctional nucleoside triphosphate pyrophosphatase / methyltransferase: ASMTL.
  CTP => CDP. CTP + H2O <=> CDP + Orthophosphate (R00569, EC 3.6.1.5). Catalysed by apyrase: ENTPD1, ENTPD8, ENTPD3.
  XTP => Xanthosine 5'-phosphate. XTP + H2O <=> Xanthosine 5'-phosphate + Diphosphate (R02720, EC 3.6.1.66). Catalysed by XTP/dITP diphosphohydrolase: ITPA (109384357).
  dIDP <=> dITP. ATP + dIDP <=> ADP + dITP (R03530, EC 2.7.4.6). Catalysed by nucleoside-diphosphate kinase: 109380836, 109380837, NME7, NME3, NME4; adenylate/nucleoside-diphosphate kinase: 109391420, 109391433.
  dITP => 2'-Deoxyinosine 5'-phosphate. dITP + H2O <=> 2'-Deoxyinosine 5'-phosphate + Diphosphate (R03531, EC 3.6.1.66). Catalysed by XTP/dITP diphosphohydrolase: ITPA.
  2'-Deoxyinosine 5'-phosphate => Deoxyinosine. 2'-Deoxyinosine 5'-phosphate + H2O <=> Deoxyinosine + Orthophosphate (R12958, EC 3.1.3.5, 3.1.3.89). Catalysed by 5'-nucleotidase: NT5C2, NT5C, NT5C1B, NT5M, NT5C1A; 5'-deoxynucleotidase: HDDC2; 5'-nucleotidase: NT5E.
  Deoxyinosine <=> Hypoxanthine. Deoxyinosine + Orthophosphate <=> Hypoxanthine + 2-Deoxy-D-ribose 1-phosphate (R02748, EC 2.4.2.1). Catalysed by purine-nucleoside phosphorylase: PNP.
  dIDP => 2'-Deoxyinosine 5'-phosphate. dIDP + H2O <=> 2'-Deoxyinosine 5'-phosphate + Orthophosphate (R10235, EC 3.6.1.64). Catalysed by U8 snoRNA-decapping enzyme: NUDT16 (109378247).
  ITP => IDP. ITP + H2O <=> IDP + Orthophosphate (R00719, EC 3.6.1.5). Catalysed by apyrase: ENTPD1, ENTPD8, ENTPD3.
  IDP <=> ITP. ATP + IDP <=> ADP + ITP (R00722, EC 2.7.4.6). Catalysed by nucleoside-diphosphate kinase: 109380836, 109380837, NME7, NME3, NME4; adenylate/nucleoside-diphosphate kinase: 109391420, 109391433.
  IDP => IMP. IDP + H2O <=> IMP + Orthophosphate (R00961, EC 3.6.1.5, 3.6.1.6, 3.6.1.64). Catalysed by apyrase: ENTPD1, ENTPD8, ENTPD3; ectonucleoside triphosphate diphosphohydrolase 5/6: ENTPD6, ENTPD5; soluble calcium-activated nucleotidase 1: CANT1; ectonucleoside triphosphate diphosphohydrolase 4: ENTPD4; U8 snoRNA-decapping enzyme: NUDT16.
  dAMP <=> dADP. ATP + dAMP <=> ADP + dADP (R01547, EC 2.7.4.3). Catalysed by adenylate kinase: AK1, AK8, 109382734, AK5, AK4, 109388564, AK2; adenylate kinase: AK6; adenylate/nucleoside-diphosphate kinase: 109391420, 109391433.
  dAMP => Deoxyadenosine. dAMP + H2O <=> Deoxyadenosine + Orthophosphate (R02088, EC 3.1.3.5, 3.1.3.89). Catalysed by 5'-nucleotidase: NT5C2, NT5C, NT5C1B, NT5M, NT5C1A; 5'-deoxynucleotidase: HDDC2; 5'-nucleotidase: NT5E.
  Deoxyadenosine => dAMP. ATP + Deoxyadenosine <=> ADP + dAMP (R02089, EC 2.7.1.76). Catalysed by deoxycitidine/deoxyadenosine/deoxyguanosine kinase: DCK.
  Deoxyadenosine => Deoxyinosine. Deoxyadenosine + H2O <=> Deoxyinosine + Ammonia (R02556, EC 3.5.4.4). Catalysed by adenosine deaminase: ADA; adenosine deaminase CECR1: ADA2.
  Deoxyadenosine <=> Adenine. Deoxyadenosine + Orthophosphate <=> Adenine + 2-Deoxy-D-ribose 1-phosphate (R02557, EC 2.4.2.1). Catalysed by purine-nucleoside phosphorylase: PNP.

The pathway described above: Nucleotide metabolism - Hipposideros armiger (great roundleaf bat)
KEGG pathway hai01232
Class: Pathway map

## Modules complete in this genome
  Adenine ribonucleotide biosynthesis, IMP => ADP,ATP (M00049)
  Guanine ribonucleotide biosynthesis, IMP => GDP,GTP (M00050)
  Pyrimidine ribonucleotide biosynthesis, UMP => UDP/UTP,CDP/CTP (M00052)
  Deoxyribonucleotide biosynthesis, ADP/GDP/CDP/UDP => dATP/dGTP/dCTP/dUTP (M00053)
  Guanine ribonucleotide degradation, GMP => Urate (M00959)
  Adenine ribonucleotide degradation, AMP => Urate (M00958)
